m9-EX_ser__L_e:14.88Context_Model (extrevaro/e-merlin): Cell Envelope Biosynthesis, O antigen Biosynthesis
Organism: Pseudomonas putida KT2440
8 reactions and 10 genes.
The model file names no subsystems; reactions are grouped by the subsystem or pathway that their identifiers have in BiGG, VMH, KEGG or MetaCyc, so a group may be only a fragment of its pathway.

reaction | equation | compartment | EC | gene rule | PMID
Alpha D rhamnosyltransferase  WbpZ  Pseudomonas specific | GDP D rhamnose + Undecaprenyl diphospho N-acetyl-glucosamine => GMP C10H12N5O8P + Rhamnosyl alpha 1 3 N acetyl glucosamine undecaprenyl diphosphate | cytosol | - | PP_1802 | -
UDP D GlcNAc 4 6 dehydratase | UDP-N-acetyl-D-glucosamine => H2O + UDP 2 acetamido 2 6 dideoxy D xylo 4 hexulose | cytosol | - | PP_1805 | -
UDP 2 acetamido 2 6 dideoxy D xylo 4 hexulose | H+ + NADPH + UDP 2 acetamido 2 6 dideoxy D xylo 4 hexulose => NADP+ + UDP 2 acetamido 2 deoxy D quinovose | cytosol | - | PP_1803 | -
UDP 2 acetamido 2 deoxy D quinovoseundecaprenylphosphate transferase | Undecaprenyl phosphate + UDP 2 acetamido 2 deoxy D quinovose => UMP C9H11N2O9P + Undecaprenyl diphospho 2 acetamido 2 deoxy D quinovose | cytosol | - | PP_1804 | -
O specific antigen  B band  Pputida transport via flipase | Undecaprenyl diphospho 2 acetamido 2 deoxy D quinovose [cytosol] => Undecaprenyl diphospho 2 acetamido 2 deoxy D quinovose [periplasm] | several | - | - | -
Pseudomonas LPS O antigen ligase  periplasm | Lipopolysaccharide core Pputida + Undecaprenyl diphospho 2 acetamido 2 deoxy D quinovose => H+ + Lipopolysacharide LPS from P putida KT2440 + Undecaprenyl diphosphate | periplasm | - | PP_4936 | -
P putida exopolysacharide LPS   transport via ABC system  periplasm to extracellular | ATP C10H12N5O13P3 [cytosol] + H2O [cytosol] + Lipopolysacharide LPS from P putida KT2440 [periplasm] => ADP C10H12N5O10P2 [cytosol] + H+ [cytosol] + Lipopolysacharide LPS from P putida KT2440 [extracellular space] + Phosphate [cytosol] | several | - | PP_0953 and PP_0954 and PP_0955 and PP_0982 and PP_0983 | -
Undecaprenol phosphate galactosephosphotransferase | Undecaprenyl phosphate + UDPgalactose => Undecaprenyl diphosphate galactose + UMP C9H11N2O9P | cytosol | - | PP_1804 | -

Genes: PP_4936, PP_0953, PP_0954, PP_0955, PP_0982, PP_0983, PP_1802, PP_1805, PP_1804, PP_1803